. (ModelSEED/MicrobiomeNotebooks): genome-scale metabolic model of Ruminococcus flavefaciens
File Ruminococcus-flavefaciens-FD-1 in the GitHub repository ModelSEED/MicrobiomeNotebooks.

The model has 1141 reactions, 1113 metabolites and 780 genes. Metabolites by compartment: cytosol 1015, extracellular 98.
The model file names no subsystems; reactions are grouped by the subsystem or pathway that their identifiers have in BiGG, VMH, KEGG or MetaCyc, so a group may be only a fragment of its pathway.

Subsystems (reactions, genes):
- Reactions with no subsystem: 270, 251
- Exchange and demand reactions: 103, 0
- Transport: 100, 93
- Purine metabolism: 59, 41
- Pyrimidine metabolism: 55, 35
- Fatty acid biosynthesis: 34, 26
- Porphyrin and chlorophyll metabolism: 26, 21
- Arginine and proline metabolism: 24, 29
- Cysteine and methionine metabolism: 21, 20
- Phenylalanine, tyrosine and tryptophan biosynthesis: 20, 19
- Galactose metabolism: 19, 37
- Nicotinate and nicotinamide metabolism: 18, 17
- Glycine, serine and threonine metabolism: 18, 23
- Methane metabolism: 16, 5
- Glycolysis / Gluconeogenesis: 16, 28
- Folate biosynthesis: 15, 13
- Alanine, aspartate and glutamate metabolism: 15, 32
- Pantothenate and CoA biosynthesis: 13, 9
- Valine, leucine and isoleucine biosynthesis: 13, 12
- Lysine biosynthesis: 13, 10
- Fatty acid elongation: 12, 2
- Histidine metabolism: 11, 13
- Amino sugar and nucleotide sugar metabolism: 11, 13
- Glycerophospholipid metabolism: 11, 4
- Riboflavin metabolism: 10, 5
- One carbon pool by folate: 10, 7
- Terpenoid backbone biosynthesis: 10, 6
- Pyruvate metabolism: 10, 11
- Citrate cycle (TCA cycle): 8, 12
- Thiamine metabolism: 8, 9
- Peptidoglycan biosynthesis: 7, 6
- Starch and sucrose metabolism: 7, 10
- Vitamin B6 metabolism: 7, 8
- Phenylalanine metabolism: 7, 14
- biotin biosynthesis I: 7, 7
- Fructose and mannose metabolism: 6, 9
- Valine, leucine and isoleucine degradation: 6, 3
- Pentose phosphate pathway: 6, 7
- Propanoate metabolism: 6, 14
- methanofuran biosynthesis: 6, 0
- Nitrogen metabolism: 5, 4
- Glutathione metabolism: 4, 6
- Lysine degradation: 4, 3
- Pentose and glucuronate interconversions: 4, 7
- Biotin metabolism: 4, 3
- Butanoate metabolism: 4, 6
- archaetidylserine and archaetidylethanolamine biosynthesis: 4, 0
- Taurine and hypotaurine metabolism: 3, 2
- Streptomycin biosynthesis: 3, 3
- Sulfur metabolism: 3, 2
- Tryptophan metabolism: 3, 1
- Glyoxylate and dicarboxylate metabolism: 3, 3
- Benzoate degradation: 2, 3
- Fatty Acid Degradation: 2, 2
- Carbon fixation in photosynthetic organisms: 2, 3
- superpathway of chorismate metabolism: 2, 2
- Ubiquinone and other terpenoid-quinone biosynthesis: 2, 4
- D-Glutamine and D-glutamate metabolism: 2, 2
- D-Alanine metabolism: 2, 3
- aerobic respiration I (cytochrome c): 2, 2
- beta-Alanine metabolism: 2, 2
- long-chain fatty acid activation: 2, 5
- thiazole biosynthesis II (aerobic bacteria): 2, 3
- thiazole biosynthesis I (facultative anaerobic bacteria): 2, 2
- coenzyme M biosynthesis I: 2, 0
- archaetidylinositol biosynthesis: 2, 0
- Biosynthesis of siderophore group nonribosomal peptides: 1, 3
- S-adenosyl-L-methionine cycle I: 1, 1
- (aminomethyl)phosphonate degradation: 1, 2
- L-lysine biosynthesis I: 1, 2
- superpathway of phospholipid biosynthesis I (bacteria): 1, 1
- rubber biosynthesis: 1, 1
- glycerol degradation V: 1, 2
- fructoselysine and psicoselysine degradation: 1, 1
- ophiobolin F biosynthesis: 1, 1
- Synthesis and degradation of ketone bodies: 1, 1
- Carbon fixation pathways in prokaryotes: 1, 1
- Glycerolipid metabolism: 1, 5
- arsenic detoxification (mammals): 1, 1
- Aminobenzoate degradation: 1, 3
- Lipopolysaccharide biosynthesis: 1, 4
- 9-decynoate biosynthesis: 1, 4
- sedoheptulose bisphosphate bypass: 1, 3
- lactate biosynthesis (archaea): 1, 1
- molybdenum cofactor biosynthesis: 1, 1
- reductive acetyl coenzyme A pathway I (homoacetogenic bacteria): 1, 1
- superpathway of branched chain amino acid biosynthesis: 1, 1
- coenzyme B/coenzyme M regeneration III (coenzyme F420-dependent): 1, 2
- ATP biosynthesis: 1, 8
- thiamine diphosphate biosynthesis I (E. coli): 1, 1
- biotin biosynthesis II: 1, 1
- methylerythritol phosphate pathway I: 1, 1
- UDP-N-acetyl-beta-L-fucosamine biosynthesis: 1, 1
- thioredoxin pathway: 1, 2
- glycogen degradation I: 1, 3
- thiazole component of thiamine diphosphate biosynthesis I: 1, 4
- tetrahydromethanopterin biosynthesis: 1, 1
- phosphopantothenate biosynthesis III (archaebacteria): 1, 1
- aminopropanol phosphate biosynthesis II: 1, 0
- L-lysine degradation VII: 1, 0
- Tyrosine metabolism: 1, 0

Biomass reaction GramNegativeBiomass: 0.0332 DNA + 0.6256 Protein + 0.2202 mRNA + 0.00548423 CoM + 0.00548423 5-O-({[(2S)-1-{[(1S)-1-carboxylato-4-{[(1S)-1-carboxylato-4-{[(1S)-1,3-dicarboxylatopropyl]amino}-4-oxobutyl]amino}-4-oxobutyl]amino}-1-oxopropan-2-yl]oxy}phosphinato)-1-deoxy-1-(8-hydroxy-2,4-dioxo-2H-pyrimido[4,5-b]quinolin-3-id-10(4H)-yl)-D-ribitol + 0.00548423 Calomide + 0.00548423 HTP + 0.00548423 Tetrahydrofolate + 0.00548423 Acetyl-CoA + 0.00548423 CoA + 0.00548423 NAD + 0.00548423 NADH + 0.00548423 NADP + 0.00548423 NADPH + 0.00548423 Succinyl-CoA + 0.00548423 methanofuran b + 0.00548423 Putrescine + 0.00548423 Spermidine + 0.00548423 ACP + 0.0106068 2,3-bis-O-geranylgeranyl-sn-glycero-1-phosphoethanolamine + 0.0106068 (2S)-2,3-bis{[(3R,7R,11R)-3,7,11,15-tetramethylhexadecyl]oxy}propyl (1S,2R,3S,4S,5R,6R)-2,3,4,6-tetrahydroxy-5-(phosphonatooxy)cyclohexyl phosphate + 0.0106068 2,3-O-diphytanyl-sn-glycero-1-phospho-myo-inositol + 0.0106068 2,3-O-phytanyl-sn-glycero-1-phosphoethanolamine + 0.0106068 (2S,8S,12E,16E,20E)-2-azaniumyl-13,17,21,25-tetramethyl-5-oxido-8-{[(2E,6E,10E)-3,7,11,15-tetramethylhexadeca-2,6,10,14-tetraen-1-yl]oxy}-4,6,10-trioxa-5-phosphahexacosa-12,16,20,24-tetraen-1-oate 5-oxide + 0.0106068 (2S,8S,13R,17R,21R)-2-azaniumyl-13,17,21,25-tetramethyl-5-oxido-8-{[(3R,7R,11R)-3,7,11,15-tetramethylhexadecyl]oxy}-4,6,10-trioxa-5-phosphahexacosan-1-oate 5-oxide + 0.00432681 UDP-glucose + 0.00432681 UDP-galactose + 0.00432681 UDP-N-acetyl-D-galactosamine + 0.00432681 UDPglucuronate + 40 ATP + 40 H2O => 0.00548423 Dimethylbenzimidazole + 0.00548423 Cobinamide + 39.9945 ADP + 0.00548423 apo-ACP + 39.9945 Phosphate + 40 H+ + Biomass